One subsystem of Parabacteroides merdae ATCC 43184 (cgj-tang/MAMBO_MCMC_run), a genome-scale metabolic model of Parabacteroides merdae ATCC 43184: 4 reactions and 12 genes.
The model file names no subsystems; reactions are grouped by the subsystem or pathway that their identifiers have in BiGG, VMH, KEGG or MetaCyc, so a group may be only a fragment of its pathway.

1. N-acetylglucosamine 2-epimerase, EC 5.1.3.8
   N-acetyl-D-glucosamine <=> N-acetyl-D-mannosamine  (cytosol)
   Genes: 0000000.0.peg.285 [g27]

2. UDP-N-acetyl-D-glucosamine 2-epimerase (Hydrolysis), EC 5.1.3.14
   H2O + UDP-N-acetyl-alpha-D-glucosamine(2-) <=> N-acetyl-D-mannosamine + H+ + UDP  (cytosol)
   Genes: (0000000.0.peg.1328 [g620] and 0000000.0.peg.304 [g621]) or 0000000.0.peg.1449 [g622] or 0000000.0.peg.1455 [g623] or 0000000.0.peg.2589 [g624] or 0000000.0.peg.3249 [g625] or 0000000.0.peg.564 [g626] or 0000000.0.peg.931 [g627]

3. beta-1,4-N-acetylmannosaminyltransferase, EC 2.4.1.187
   UDP-N-acetyl-D-mannosamine + Undecaprenyl diphospho N-acetyl-glucosamine <=> N-Acetyl-beta-D-mannosaminyl-1,4-N-acetyl-D- glucosaminyldiphosphoundecaprenol + H+ + UDP  (cytosol)
   Genes: 0000000.0.peg.1454 [g617] or 0000000.0.peg.3248 [g618]

4. UDP-N-acetylglucosamine 1-carboxyvinyltransferase (EC 2.5.1.7)
   Phosphoenolpyruvate + UDP-N-acetyl-alpha-D-glucosamine(2-) <=> phosphate + UDP-N-acetyl-3-O-(1-carboxyvinyl)-D-glucosamine  (cytosol)
   Genes: 0000000.0.peg.3402 [g631]

Subsystem: Aminosugar metabolism